Astrocyte with PAP GSMM (SchroederLabWSU/ecMMU1868-TPS): Cytochrome metabolism
Organism: Mus musculus
39 reactions and 26 genes.

- 4-Nitrophenolate + 3'-Phosphoadenylyl Sulfate + 27.6475 prot_D3Z2P8 => 4-Nitrophenyl Sulfate + H+ + Adenosine 3,5-Bismonophosphate in the cytoplasm. 4-Nitrophenol Sulfotransferase, encoded by Sult1a1.
- Dodecanoic Acid + H+ + NADPH + Oxygen + 0.0153252 prot_A2A8S8 => H2O + NADP+ + Omega Hydroxy Dodecanoate (N-C12:0) in the cytoplasm. Fatty acid omega-hydroxylase, encoded by Cyp4a31.
- Dodecanoic Acid + H+ + NADPH + Oxygen + 0.295049 prot_A2A8T1 => H2O + NADP+ + Omega Hydroxy Dodecanoate (N-C12:0) in the cytoplasm. Fatty acid omega-hydroxylase, encoded by Cyp4a32.
- Dodecanoic Acid + H+ + NADPH + Oxygen + 0.00094719 prot_Q06772 => H2O + NADP+ + Omega Hydroxy Dodecanoate (N-C12:0) in the cytoplasm. Fatty acid omega-hydroxylase, encoded by Cyp4a10.
- Dodecanoic Acid + H+ + NADPH + Oxygen + 4.42366 prot_A0A087WS15 => H2O + NADP+ + Omega Hydroxy Dodecanoate (N-C12:0) in the cytoplasm. Fatty acid omega-hydroxylase, encoded by Cyp4a30b.
- H+ + NADPH + Oxygen + 0.0153252 prot_A2A8S8 + Tetradecanoic Acid => H2O + NADP+ + Omega Hydroxy Tetradecanoate (N-C14:0) in the cytoplasm. Fatty acid omega-hydroxylase, encoded by Cyp4a31.
- H+ + NADPH + Oxygen + 0.295049 prot_A2A8T1 + Tetradecanoic Acid => H2O + NADP+ + Omega Hydroxy Tetradecanoate (N-C14:0) in the cytoplasm. Fatty acid omega-hydroxylase, encoded by Cyp4a32.
- H+ + NADPH + Oxygen + 0.00094719 prot_Q06772 + Tetradecanoic Acid => H2O + NADP+ + Omega Hydroxy Tetradecanoate (N-C14:0) in the cytoplasm. Fatty acid omega-hydroxylase, encoded by Cyp4a10.
- H+ + NADPH + Oxygen + 4.42366 prot_A0A087WS15 + Tetradecanoic Acid => H2O + NADP+ + Omega Hydroxy Tetradecanoate (N-C14:0) in the cytoplasm. Fatty acid omega-hydroxylase, encoded by Cyp4a30b.
- H+ + Hexadecanoate (N-C16:0) + NADPH + Oxygen + 0.0153252 prot_A2A8S8 => H2O + NADP+ + Omega Hydroxy Hexadecanoate (N-C16:0) in the cytoplasm. Fatty Acid Omega-Hydroxylase, encoded by Cyp4a31.
- H+ + Hexadecanoate (N-C16:0) + NADPH + Oxygen + 0.295049 prot_A2A8T1 => H2O + NADP+ + Omega Hydroxy Hexadecanoate (N-C16:0) in the cytoplasm. Fatty Acid Omega-Hydroxylase, encoded by Cyp4a32.
- H+ + Hexadecanoate (N-C16:0) + NADPH + Oxygen + 0.00094719 prot_Q06772 => H2O + NADP+ + Omega Hydroxy Hexadecanoate (N-C16:0) in the cytoplasm. Fatty Acid Omega-Hydroxylase, encoded by Cyp4a10.
- H+ + Hexadecanoate (N-C16:0) + NADPH + Oxygen + 4.42366 prot_A0A087WS15 => H2O + NADP+ + Omega Hydroxy Hexadecanoate (N-C16:0) in the cytoplasm. Fatty Acid Omega-Hydroxylase, encoded by Cyp4a30b.
- Coumarin + H+ + NADPH + Oxygen + 0.128863 prot_P15392 => H2O + Umbelliferone + NADP+ in the cytoplasm. Cytochrome P450 2A6, encoded by Cyp2a4.
- Coumarin + H+ + NADPH + Oxygen + 0.0342229 prot_F7B9W9 => H2O + Umbelliferone + NADP+ in the cytoplasm. Cytochrome P450 2A6, encoded by Cyp2a5.
- Antipyrine + H+ + NADPH + 0.5 Oxygen + 0.127306 prot_Q9D816 => Demethylated Antipyrine + Methanol + NADP+ in the cytoplasm. Cytochrome P450 2C18, encoded by Cyp2c55.
- H+ + NADPH + Oxygen + Omeprazole + 0.126443 prot_Q64458 => 5-Hydroxy Omeprazole + H2O + NADP+ in the cytoplasm. Cytochrome P450 2C19, encoded by Cyp2c29.
- H+ + NADPH + Oxygen + 0.127608 prot_P56655 + Paclitaxel => H2O + 6 Alpha Hydroxy Taxol/ 6 Alpha Hydroxy Paclitaxel + NADP+ in the cytoplasm. Cytochrome P450 2C8, encoded by Cyp2c38.
- H+ + NADPH + Oxygen + 0.126443 prot_Q64458 + Paclitaxel => H2O + 6 Alpha Hydroxy Taxol/ 6 Alpha Hydroxy Paclitaxel + NADP+ in the cytoplasm. Cytochrome P450 2C8, encoded by Cyp2c29.
- H+ + NADPH + Oxygen + 0.126695 prot_P56656 + Paclitaxel => H2O + 6 Alpha Hydroxy Taxol/ 6 Alpha Hydroxy Paclitaxel + NADP+ in the cytoplasm. Cytochrome P450 2C8, encoded by Cyp2c39.
- H+ + NADPH + Oxygen + 288.067 prot_D6RJ25 + Tolbutamide => 4-Hydroxy Tolbutamide + H2O + NADP+ in the cytoplasm. Cytochrome P450 2C9, encoded by Cyp2c66.
- H+ + NADPH + Oxygen + 0.127567 prot_Q148B1 + Tolbutamide => 4-Hydroxy Tolbutamide + H2O + NADP+ in the cytoplasm. Cytochrome P450 2C9, encoded by Cyp2c65.
- Debrisoquine + H+ + NADPH + Oxygen + 10.2836 prot_Q91W87 => 4-Hydroxy Debrisoquine + H2O + NADP+ in the cytoplasm. Cytochrome P450 2D6, encoded by Cyp2d22.
- 4-Nitrophenolate + H+ + NADPH + Oxygen + 0.113145 prot_A0A1B0GSV7 => 2-Hydroxy-4-Nitrophenolate + H2O + NADP+ in the cytoplasm. Cytochrome P450 2E1, encoded by Cyp2e1.
- H+ + NADPH + Naphthalene + Oxygen + 19.4852 prot_P33267 => H2O + NADP+ + Naphthalene Epoxide in the cytoplasm. Cytochrome P450 2F1, encoded by Cyp2f2.
- H+ + NADPH + Nifedipine + Oxygen + 0.13059 prot_D3Z707 => H2O + Hydroxy Nifedipine + NADP+ in the cytoplasm. Cytochrome P450 3A4, encoded by Cyp3a25.
- H+ + NADPH + Nifedipine + Oxygen + 0.526455 prot_Q3UW87 => H2O + Hydroxy Nifedipine + NADP+ in the cytoplasm. Cytochrome P450 3A4, encoded by Cyp3a13.
- H+ + NADPH + Nifedipine + Oxygen + 0.357375 prot_Q2KHL4 => H2O + Hydroxy Nifedipine + NADP+ in the cytoplasm. Cytochrome P450 3A4, encoded by Cyp3a16.
- H+ + NADPH + Nifedipine + Oxygen + 3.34191 prot_Q9EQW4 => H2O + Hydroxy Nifedipine + NADP+ in the cytoplasm. Cytochrome P450 3A4, encoded by Cyp3a44.
- H+ + NADPH + Nifedipine + Oxygen + 0.304686 prot_Q3UEN8 => H2O + Hydroxy Nifedipine + NADP+ in the cytoplasm. Cytochrome P450 3A4, encoded by Cyp3a11.
- H+ + NADPH + Nifedipine + Oxygen + 0.228801 prot_A0A0G2JE14 => H2O + Hydroxy Nifedipine + NADP+ in the cytoplasm. Cytochrome P450 3A4, encoded by Cyp3a59.
- H+ + NADPH + Nifedipine + Oxygen + 1.23229 prot_D3YYZ0 => H2O + Hydroxy Nifedipine + NADP+ in the cytoplasm. Cytochrome P450 3A4, encoded by Cyp3a57.
- H+ + NADPH + Nifedipine + Oxygen + 0.224103 prot_Q9JMA7 => H2O + Hydroxy Nifedipine + NADP+ in the cytoplasm. Cytochrome P450 3A4, encoded by Cyp3a41b.
- Aflatoxin B1 + H+ + NADPH + Oxygen + 0.224103 prot_Q9JMA7 => Aflatoxin B1 Exo-8,9-Epoxide + H2O + NADP+ in the cytoplasm. Cytochrome P450 3A5, encoded by Cyp3a41b.
- Aflatoxin B1 + H+ + NADPH + Oxygen + 0.304686 prot_Q3UEN8 => Aflatoxin B1 Exo-8,9-Epoxide + H2O + NADP+ in the cytoplasm. Cytochrome P450 3A5, encoded by Cyp3a11.
- Aflatoxin B1 + H+ + NADPH + Oxygen + 0.131597 prot_Q9JMA7 => Aflatoxin B1 Exo-8,9-Epoxide + H2O + NADP+ in the cytoplasm. Cytochrome P450 3A5, encoded by Cyp3a41a.
- Aflatoxin B1 + H+ + NADPH + Oxygen + 3.34191 prot_Q9EQW4 => Aflatoxin B1 Exo-8,9-Epoxide + H2O + NADP+ in the cytoplasm. Cytochrome P450 3A5, encoded by Cyp3a44.
- Aflatoxin B1 + H+ + NADPH + Oxygen + 0.357375 prot_Q2KHL4 => Aflatoxin B1 Exo-8,9-Epoxide + H2O + NADP+ in the cytoplasm. Cytochrome P450 3A5, encoded by Cyp3a16.
- Ebastine [endoplasmic_reticulum] + H+ [endoplasmic_reticulum] + NADPH [endoplasmic_reticulum] + Oxygen [endoplasmic_reticulum] + 0.236854 prot_A0A3Q4EC89 [cytoplasm] => Hydroxylated Ebastine [endoplasmic_reticulum] + H2O [endoplasmic_reticulum] + NADP+ [endoplasmic_reticulum]. Cytochrome p450 4F12/4F2, encoded by Cyp4f14.